Transport in Xanthomonas axonopodis
Subsystem of Xanthomonas_axonopodis_pv__manihotis_str__CIO151_SEED_model (davidoctaviobotero/Xpm_metabolic_model), a genome-scale metabolic model of Xanthomonas axonopodis. It holds 103 reactions and 93 genes.
The model file names no subsystems; reactions are grouped by the subsystem or pathway that their identifiers have in BiGG, VMH, KEGG or MetaCyc, so a group may be only a fragment of its pathway.

1. ADNt2r
   H+ [extracellular_0] + Adenosine [extracellular_0] <=> H+ [cytosol_0] + Adenosine [cytosol_0]
   Genes: fig|1185660.4.peg.866

2. Transport of dicarboxylates extracellular, EC 2.A.56.-.-
   H+ [extracellular_0] + Fumarate [extracellular_0] <=> H+ [cytosol_0] + Fumarate [cytosol_0]
   Genes: fig|1185660.4.peg.139

3. Fumarate transport via proton symport (2 H)
   2 H+ [extracellular_0] + Fumarate [extracellular_0] <=> 2 H+ [cytosol_0] + Fumarate [cytosol_0]
   Genes: fig|1185660.4.peg.3301

4. nitrite transport in via proton symport reversible
   H+ [extracellular_0] + Nitrite [extracellular_0] <=> H+ [cytosol_0] + Nitrite [cytosol_0]
   Genes: fig|1185660.4.peg.2207

5. Nitrate reductase (Menaquinol-8)
   2 H+ [cytosol_0] + Nitrate [cytosol_0] + Menaquinol 8 [cytosol_0] <=> H2O [cytosol_0] + 2 H+ [extracellular_0] + Nitrite [cytosol_0] + Menaquinone 8 [cytosol_0]
   Genes: fig|1185660.4.peg.2206 or fig|1185660.4.peg.2205

6. hydrogenase (ubiquinone-8: 2 protons), EC 1.18.99.1
   2 H+ [cytosol_0] + H2 [cytosol_0] + Ubiquinone-8 [cytosol_0] => 2 H+ [extracellular_0] + Ubiquinol-8 [cytosol_0]
   Genes: unknown genes and fig|1185660.4.peg.1992

7. Transport of succinate extracellular, EC 2.A.56.-.-
   Succinate [extracellular_0] + H+ [extracellular_0] <=> Succinate [cytosol_0] + H+ [cytosol_0]
   Genes: fig|1185660.4.peg.139

8. succinate transport via proton symport (2 H)
   Succinate [extracellular_0] + 2 H+ [extracellular_0] <=> Succinate [cytosol_0] + 2 H+ [cytosol_0]
   Genes: fig|1185660.4.peg.3301

9. L-methionine R-oxide transport via ABC system
   H2O [cytosol_0] + ATP [cytosol_0] + L-methionine R-oxide [extracellular_0] => ADP [cytosol_0] + Phosphate [cytosol_0] + H+ [cytosol_0] + L-methionine R-oxide [cytosol_0]
   Genes: unknown gene and fig|1185660.4.peg.3742 and fig|1185660.4.peg.3743

10. glycine transport in/out via proton symport, EC 2.A.3.1.-
   Glycine [extracellular_0] + H+ [extracellular_0] <=> Glycine [cytosol_0] + H+ [cytosol_0]
   Genes: fig|1185660.4.peg.604

11. deoxyuridine transport in via proton symport
   H+ [extracellular_0] + Deoxyuridine [extracellular_0] <=> H+ [cytosol_0] + Deoxyuridine [cytosol_0]
   Genes: fig|1185660.4.peg.866

12. phosphate ABC transporter permease protein
   PPi [cytosol_0] + H+ [cytosol_0] => PPi [extracellular_0] + H+ [extracellular_0]
   Genes: fig|1185660.4.peg.1751

13. salicin transport via PEP:Pyr PTS
   Phosphoenolpyruvate [cytosol_0] + Salicin [extracellular_0] <=> Pyruvate [cytosol_0] + Salicin-6P [cytosol_0]
   Genes: unknown gene and (fig|1185660.4.peg.2139 or fig|1185660.4.peg.2706) and unknown genes

14. D-glucosamine transport via PEP:Pyr PTS
   Phosphoenolpyruvate [cytosol_0] + GLUM [extracellular_0] <=> Pyruvate [cytosol_0] + D-Glucosamine phosphate [cytosol_0]
   Genes: unknown gene and (fig|1185660.4.peg.2139 or fig|1185660.4.peg.2706)

15. D-fructose transport via PEP:Pyr PTS
   Phosphoenolpyruvate [cytosol_0] + D-Fructose [extracellular_0] <=> Pyruvate [cytosol_0] + D-fructose-1-phosphate [cytosol_0]
   Genes: fig|1185660.4.peg.2141 and unknown gene and (fig|1185660.4.peg.2139 or fig|1185660.4.peg.2706) and fig|1185660.4.peg.2141 and unknown gene

16. mannitol transport via PEP:Pyr PTS
   Phosphoenolpyruvate [cytosol_0] + D-Mannitol [extracellular_0] <=> Pyruvate [cytosol_0] + D-mannitol-1-phosphate [cytosol_0]
   Genes: unknown genes and (fig|1185660.4.peg.2706 or fig|1185660.4.peg.2139)

17. maltose transport via PEP:Pyr PTS
   Phosphoenolpyruvate [cytosol_0] + Maltose [extracellular_0] <=> Pyruvate [cytosol_0] + maltose-6-phosphate [cytosol_0]
   Genes: unknown genes and (fig|1185660.4.peg.2706 or fig|1185660.4.peg.2139) and unknown gene

18. sucrose transport via PEP:Pyr PTS
   Phosphoenolpyruvate [cytosol_0] + Sucrose [extracellular_0] <=> Pyruvate [cytosol_0] + 6-Phosphosucrose [cytosol_0]
   Genes: unknown genes and (fig|1185660.4.peg.2706 or fig|1185660.4.peg.2139) and unknown gene

19. Galactitol transport via PEP:Pyr PTS
   Phosphoenolpyruvate [cytosol_0] + Dulcose [extracellular_0] <=> Pyruvate [cytosol_0] + Galactitol 1-phosphate [cytosol_0]
   Genes: unknown genes and (fig|1185660.4.peg.2139 or fig|1185660.4.peg.2706)

20. N-Acetyl-D-glucosamine transport via PEP:Pyr PTS
   Phosphoenolpyruvate [cytosol_0] + N-Acetyl-D-glucosamine [extracellular_0] <=> Pyruvate [cytosol_0] + N-Acetyl-D-glucosamine 6-phosphate [cytosol_0]
   Genes: unknown genes and (fig|1185660.4.peg.2706 or fig|1185660.4.peg.2139) and unknown gene

21. arbutin transport via PEP:Pyr PTS
   Phosphoenolpyruvate [cytosol_0] + Ursin [extracellular_0] <=> Pyruvate [cytosol_0] + Arbutin-6P [cytosol_0]
   Genes: unknown genes and (fig|1185660.4.peg.2139 or fig|1185660.4.peg.2706) and unknown genes

22. D-sorbitol transport via PEP:Pyr PTS
   Phosphoenolpyruvate [cytosol_0] + Sorbitol [extracellular_0] <=> Pyruvate [cytosol_0] + Sorbitol 6-phosphate [cytosol_0]
   Genes: unknown gene and (fig|1185660.4.peg.2706 or fig|1185660.4.peg.2139) and unknown genes

23. D-mannose transport via PEP:Pyr PTS
   Phosphoenolpyruvate [cytosol_0] + D-Mannose [extracellular_0] <=> Pyruvate [cytosol_0] + D-mannose-6-phosphate [cytosol_0]
   Genes: unknown genes and (fig|1185660.4.peg.2706 or fig|1185660.4.peg.2139) and fig|1185660.4.peg.2704

24. D glucose transport via PEP Pyr PTS
   D-Glucose [extracellular_0] + Phosphoenolpyruvate [cytosol_0] <=> Pyruvate [cytosol_0] + D-glucose-6-phosphate [cytosol_0]
   Genes: unknown genes and (fig|1185660.4.peg.2139 or fig|1185660.4.peg.2706) and unknown gene

25. trehalose transport via PEP:Pyr PTS
   Phosphoenolpyruvate [cytosol_0] + TRHL [extracellular_0] <=> Pyruvate [cytosol_0] + Trehalose 6-phosphate [cytosol_0]
   Genes: unknown gene and (fig|1185660.4.peg.2139 or fig|1185660.4.peg.2706) and unknown genes

26. Cob(1)alamin transport via ABC system, EC 3.6.3.33
   H2O [cytosol_0] + ATP [cytosol_0] + Cbl [extracellular_0] => ADP [cytosol_0] + Phosphate [cytosol_0] + H+ [cytosol_0] + Cbl [cytosol_0]
   Genes: unknown genes and fig|1185660.4.peg.2932 and unknown gene

27. INSt2r
   H+ [extracellular_0] + Inosine [extracellular_0] <=> H+ [cytosol_0] + Inosine [cytosol_0]
   Genes: fig|1185660.4.peg.866

28. H2Ot5
   H2O [cytosol_0] => H2O [extracellular_0]
   Genes: unknown gene

29. Naglutamate symport
   L-Glutamate [extracellular_0] + Na+ [extracellular_0] <=> L-Glutamate [cytosol_0] + Na+ [cytosol_0]
   Genes: fig|1185660.4.peg.3201 or fig|1185660.4.peg.2666

30. GLUt2
   L-Glutamate [extracellular_0] + H+ [extracellular_0] <=> L-Glutamate [cytosol_0] + H+ [cytosol_0]
   Genes: fig|1185660.4.peg.2666 or fig|1185660.4.peg.3201

31. Transport of cytidine extracellular
   H+ [extracellular_0] + Cytidine [extracellular_0] <=> H+ [cytosol_0] + Cytidine [cytosol_0]
   Genes: fig|1185660.4.peg.866

32. NAD(P) transhydrogenase, EC 1.6.1.1
   NADH [cytosol_0] + NADP [cytosol_0] + 2 H+ [extracellular_0] <=> NAD [cytosol_0] + NADPH [cytosol_0] + 2 H+ [cytosol_0]
   Genes: unknown gene and (fig|1185660.4.peg.950 or fig|1185660.4.peg.946)

33. Transport of thymidine extracellular
   H+ [extracellular_0] + Thymidine [extracellular_0] <=> H+ [cytosol_0] + Thymidine [cytosol_0]
   Genes: fig|1185660.4.peg.866

34. Ammonia transport via diffusion
   NH3 [extracellular_0] <=> NH3 [cytosol_0]
   Genes: fig|1185660.4.peg.184

35. arginine/ornithine antiporter
   L-Arginine [extracellular_0] + Ornithine [cytosol_0] <=> L-Arginine [cytosol_0] + Ornithine [extracellular_0]
   Genes: fig|1185660.4.peg.4523 or fig|1185660.4.peg.3296

36. iron (II) transport via ABC system
   H2O [cytosol_0] + ATP [cytosol_0] + Fe2+ [extracellular_0] => ADP [cytosol_0] + Phosphate [cytosol_0] + H+ [cytosol_0] + Fe2+ [cytosol_0]
   Genes: fig|1185660.4.peg.1902

37. NMN permease
   Nicotinamide ribonucleotide [extracellular_0] <=> Nicotinamide ribonucleotide [cytosol_0]
   Genes: fig|1185660.4.peg.3442

38. phosphate transporting ATPase, EC 3.6.3.27, 3.A.1.7.-, 7.3.2.1
   H2O [cytosol_0] + ATP [cytosol_0] + Phosphate [extracellular_0] <=> ADP [cytosol_0] + 2 Phosphate [cytosol_0] + H+ [cytosol_0]
   Genes: fig|1185660.4.peg.1429 and fig|1185660.4.peg.1430 and (fig|1185660.4.peg.1432 or fig|1185660.4.peg.1434) and fig|1185660.4.peg.1431

39. nonpolar amino acid transporting ATPase, EC 3.6.3.22
   H2O [cytosol_0] + ATP [cytosol_0] + L-Methionine [extracellular_0] => ADP [cytosol_0] + Phosphate [cytosol_0] + L-Methionine [cytosol_0] + H+ [cytosol_0]
   Genes: fig|1185660.4.peg.3743 and fig|1185660.4.peg.3742 and unknown gene

40. cytochrome oxidase bo3 (ubiquinol-8: 2.5 protons)
   0.5 O2 [cytosol_0] + 2.5 H+ [cytosol_0] + Ubiquinol-8 [cytosol_0] => H2O [cytosol_0] + 2.5 H+ [extracellular_0] + Ubiquinone-8 [cytosol_0]
   Genes: fig|1185660.4.peg.2971 or fig|1185660.4.peg.2969 or fig|1185660.4.peg.2968 or fig|1185660.4.peg.2970 or (fig|1185660.4.peg.1992 and fig|1185660.4.peg.1993) or (fig|1185660.4.peg.2332 and unknown genes and fig|1185660.4.peg.2081 and unknown gene and fig|1185660.4.peg.2080 and unknown genes and fig|1185660.4.peg.1991 and fig|1185660.4.peg.1990 and unknown genes

41. Transport of citrate extracellular, EC 2.A.1.6.-
   H+ [extracellular_0] + Citrate [extracellular_0] <=> H+ [cytosol_0] + Citrate [cytosol_0]
   Genes: fig|1185660.4.peg.3316

42. Transport of deoxyadenosine extracellular
   H+ [extracellular_0] + Deoxyadenosine [extracellular_0] <=> H+ [cytosol_0] + Deoxyadenosine [cytosol_0]
   Genes: unknown gene and fig|1185660.4.peg.866

43. Uridine permease
   H+ [extracellular_0] + Uridine [extracellular_0] <=> H+ [cytosol_0] + Uridine [cytosol_0]
   Genes: fig|1185660.4.peg.866

44. Hexadecanoate transport via proton symport
   H+ [extracellular_0] + Palmitate [extracellular_0] <=> H+ [cytosol_0] + Palmitate [cytosol_0]
   Genes: fig|1185660.4.peg.14

45. Transport of deoxycytidine extracellular
   H+ [extracellular_0] + Deoxycytidine [extracellular_0] <=> H+ [cytosol_0] + Deoxycytidine [cytosol_0]
   Genes: fig|1185660.4.peg.866

46. ATP phosphohydrolase taurine importing, EC 3.6.3.36, 3.A.1.17.-
   H2O [cytosol_0] + ATP [cytosol_0] + Taurine [extracellular_0] => ADP [cytosol_0] + Phosphate [cytosol_0] + H+ [cytosol_0] + Taurine [cytosol_0]
   Genes: fig|1185660.4.peg.874 or fig|1185660.4.peg.875 or fig|1185660.4.peg.873

47. 2-dehydro-3-deoxy-D-gluconate transport via proton symport, reversible
   H+ [extracellular_0] + 2-keto-3-deoxygluconate [extracellular_0] <=> H+ [cytosol_0] + 2-keto-3-deoxygluconate [cytosol_0]
   Genes: fig|1185660.4.peg.340

48. D serine transport via proton symport, EC 2.A.3.1.-
   H+ [extracellular_0] + D-Serine [extracellular_0] <=> H+ [cytosol_0] + D-Serine [cytosol_0]
   Genes: fig|1185660.4.peg.604

49. spermidine transport via ABC system, EC 3.6.3.31
   H2O [cytosol_0] + ATP [cytosol_0] + Spermidine [extracellular_0] => ADP [cytosol_0] + Phosphate [cytosol_0] + H+ [cytosol_0] + Spermidine [cytosol_0]
   Genes: unknown genes and fig|1185660.4.peg.2103 and fig|1185660.4.peg.2101 and fig|1185660.4.peg.2102 and unknown gene

50. SERt2, EC 2.A.42.-.-
   L-Serine [extracellular_0] + H+ [extracellular_0] <=> L-Serine [cytosol_0] + H+ [cytosol_0]
   Genes: fig|1185660.4.peg.604

51. D-xylose transport in via proton symport
   H+ [extracellular_0] + Xylose [extracellular_0] <=> H+ [cytosol_0] + Xylose [cytosol_0]
   Genes: fig|1185660.4.peg.1817 and unknown gene

52. D methionine transport via ABC system, EC 7.4.2.j
   H2O [cytosol_0] + ATP [cytosol_0] + D-Methionine [extracellular_0] => ADP [cytosol_0] + Phosphate [cytosol_0] + H+ [cytosol_0] + D-Methionine [cytosol_0]
   Genes: unknown gene and fig|1185660.4.peg.3742 and fig|1185660.4.peg.3743

53. deoxyguanosine transport in via proton symport
   H+ [extracellular_0] + Deoxyguanosine [extracellular_0] <=> H+ [cytosol_0] + Deoxyguanosine [cytosol_0]
   Genes: fig|1185660.4.peg.866

54. putrescine transport via ABC system, EC 3.6.3.31
   H2O [cytosol_0] + ATP [cytosol_0] + Putrescine [extracellular_0] => ADP [cytosol_0] + Phosphate [cytosol_0] + H+ [cytosol_0] + Putrescine [cytosol_0]
   Genes: unknown gene and fig|1185660.4.peg.2102 and fig|1185660.4.peg.2103 and fig|1185660.4.peg.2101 and unknown genes

55. D glucuronate transport via proton symport reversible, EC 2.A.1.14.-
   H+ [extracellular_0] + Glucuronate [extracellular_0] <=> H+ [cytosol_0] + Glucuronate [cytosol_0]
   Genes: fig|1185660.4.peg.4095

56. NADH dehydrogenase (ubiquinone-8 & 3.5 protons), EC 1.6.5.3
   NADH [cytosol_0] + 4.5 H+ [cytosol_0] + Ubiquinone-8 [cytosol_0] <=> NAD [cytosol_0] + 3.5 H+ [extracellular_0] + Ubiquinol-8 [cytosol_0]
   Genes: fig|1185660.4.peg.2610 and fig|1185660.4.peg.2600 and fig|1185660.4.peg.2599 and fig|1185660.4.peg.2608 and fig|1185660.4.peg.2607 and fig|1185660.4.peg.2611 and fig|1185660.4.peg.2606 and fig|1185660.4.peg.2598 and fig|1185660.4.peg.2604 and fig|1185660.4.peg.2609 and fig|1185660.4.peg.2602 and fig|1185660.4.peg.2601 and fig|1185660.4.peg.2605 and fig|1185660.4.peg.2603

57. deoxyinosine transport in via proton symport
   H+ [extracellular_0] + Deoxyinosine [extracellular_0] <=> H+ [cytosol_0] + Deoxyinosine [cytosol_0]
   Genes: fig|1185660.4.peg.866

58. L arabinose transport via ABC system
   H2O [cytosol_0] + ATP [cytosol_0] + L-Arabinose [extracellular_0] => ADP [cytosol_0] + Phosphate [cytosol_0] + H+ [cytosol_0] + L-Arabinose [cytosol_0]
   Genes: fig|1185660.4.peg.2334

59. D galacturonate transport via proton symport reversible, EC 2.A.1.14.-
   H+ [extracellular_0] + D-Galacturonate [extracellular_0] <=> H+ [cytosol_0] + D-Galacturonate [cytosol_0]
   Genes: fig|1185660.4.peg.4095

60. D alanine transport via proton symport, EC 2.A.3.1.-
   H+ [extracellular_0] + D-Alanine [extracellular_0] <=> H+ [cytosol_0] + D-Alanine [cytosol_0]
   Genes: fig|1185660.4.peg.604 or (unknown gene and fig|1185660.4.peg.604)

61. K importing ATPase, EC 3.6.3.10, 3.6.3.12, 7.2.2.d
   H2O [cytosol_0] + ATP [cytosol_0] + K+ [extracellular_0] => ADP [cytosol_0] + Phosphate [cytosol_0] + H+ [cytosol_0] + K+ [cytosol_0]
   Genes: fig|1185660.4.peg.786 or fig|1185660.4.peg.785 or fig|1185660.4.peg.787

62. Maltose-ABC transport, EC 3.6.3.18, 3.6.3.19, 3.A.1.1.-
   H2O [cytosol_0] + ATP [cytosol_0] + Maltose [extracellular_0] => ADP [cytosol_0] + Phosphate [cytosol_0] + H+ [cytosol_0] + Maltose [cytosol_0]
   Genes: fig|1185660.4.peg.2334

63. Glycine betaine transport via ABC system, EC 3.A.1.12.-
   H2O [cytosol_0] + ATP [cytosol_0] + BET [extracellular_0] => ADP [cytosol_0] + Phosphate [cytosol_0] + H+ [cytosol_0] + BET [cytosol_0]
   Genes: fig|1185660.4.peg.159 or fig|1185660.4.peg.160

64. Inorganic phosphate transporter, EC 2.A.20.-.-
   Phosphate [cytosol_0] + H+ [cytosol_0] => Phosphate [extracellular_0] + H+ [extracellular_0]
   Genes: fig|1185660.4.peg.1751

65. ZN2t4
   Zn2+ [cytosol_0] + H+ [extracellular_0] + K+ [extracellular_0] <=> Zn2+ [extracellular_0] + H+ [cytosol_0] + K+ [cytosol_0]
   Genes: fig|1185660.4.peg.1542 or fig|1185660.4.peg.4230 or fig|1185660.4.peg.3989

66. Malate transport via proton symport (2 H)
   2 H+ [extracellular_0] + L-Malate [extracellular_0] <=> 2 H+ [cytosol_0] + L-Malate [cytosol_0]
   Genes: fig|1185660.4.peg.3301

67. sulfate transporting ATPase, EC 3.6.3.25
   H2O [cytosol_0] + ATP [cytosol_0] + Sulfate [extracellular_0] => ADP [cytosol_0] + Phosphate [cytosol_0] + Sulfate [cytosol_0] + H+ [cytosol_0]
   Genes: fig|1185660.4.peg.1048 and fig|1185660.4.peg.1046 and fig|1185660.4.peg.1049 and fig|1185660.4.peg.1047

68. sulfate transport in via proton symport, EC 2.A.53.-.-
   Sulfate [extracellular_0] + H+ [extracellular_0] <=> Sulfate [cytosol_0] + H+ [cytosol_0]
   Genes: fig|1185660.4.peg.620 or fig|1185660.4.peg.3568

69. ATP phosphohydrolase ferric ion transporting, EC 3.6.3.30, 7.2.2.e
   H2O [cytosol_0] + ATP [cytosol_0] + fe3 [extracellular_0] => ADP [cytosol_0] + Phosphate [cytosol_0] + H+ [cytosol_0] + fe3 [cytosol_0]
   Genes: unknown gene

70. Proton sodium antiport
   H+ [cytosol_0] + Na+ [extracellular_0] <=> H+ [extracellular_0] + Na+ [cytosol_0]
   Genes: fig|1185660.4.peg.3500 or (unknown gene and fig|1185660.4.peg.3500)

71. Tetradecanoate transport via proton symport
   H+ [extracellular_0] + Myristic acid [extracellular_0] <=> H+ [cytosol_0] + Myristic acid [cytosol_0]
   Genes: fig|1185660.4.peg.14

72. manganese transport in via proton symport, EC 2.A.55.-.-
   Mn2+ [extracellular_0] + H+ [extracellular_0] => Mn2+ [cytosol_0] + H+ [cytosol_0]
   Genes: fig|1185660.4.peg.2366

73. cobalt transport in/out via permease (no H+)
   Co2+ [cytosol_0] <=> Co2+ [extracellular_0]
   Genes: fig|1185660.4.peg.2098

74. L-methionine S-oxide transport via ABC system
   H2O [cytosol_0] + ATP [cytosol_0] + L-Methionine S-oxide [extracellular_0] => ADP [cytosol_0] + Phosphate [cytosol_0] + H+ [cytosol_0] + L-Methionine S-oxide [cytosol_0]
   Genes: fig|1185660.4.peg.3742 and fig|1185660.4.peg.3743 and unknown gene

75. chlorideion transport out via diffusion
   Cl- [cytosol_0] <=> Cl- [extracellular_0]
   Genes: fig|1185660.4.peg.3569

76. cadminum transport out via antiport
   H+ [extracellular_0] + K+ [extracellular_0] + Cd2+ [cytosol_0] <=> H+ [cytosol_0] + K+ [cytosol_0] + Cd2+ [extracellular_0]
   Genes: fig|1185660.4.peg.1542 or fig|1185660.4.peg.3989 or fig|1185660.4.peg.4230

77. ethanolamine transport in/out via proton symport, EC 2.A.3.5.-
   H+ [extracellular_0] + Aminoethanol [extracellular_0] <=> H+ [cytosol_0] + Aminoethanol [cytosol_0]
   Genes: fig|1185660.4.peg.2018

78. nitrate transport in via proton symport
   H+ [extracellular_0] + Nitrate [extracellular_0] <=> H+ [cytosol_0] + Nitrate [cytosol_0]
   Genes: fig|1185660.4.peg.2207

79. Nitrate reductase (Ubiquinol-8), EC 1.7.99.4
   2 H+ [cytosol_0] + Nitrate [cytosol_0] + Ubiquinol-8 [cytosol_0] => H2O [cytosol_0] + 2 H+ [extracellular_0] + Nitrite [cytosol_0] + Ubiquinone-8 [cytosol_0]
   Genes: fig|1185660.4.peg.2205

80. cytochrome oxidase bd (menaquinol-8: 2 protons)
   0.5 O2 [cytosol_0] + 2 H+ [cytosol_0] + Menaquinol 8 [cytosol_0] => H2O [cytosol_0] + 2 H+ [extracellular_0] + Menaquinone 8 [cytosol_0]
   Genes: fig|1185660.4.peg.2080 or fig|1185660.4.peg.2971 or fig|1185660.4.peg.1992 or fig|1185660.4.peg.2081 or fig|1185660.4.peg.2969 or fig|1185660.4.peg.1993 or fig|1185660.4.peg.2332 or fig|1185660.4.peg.2968 or fig|1185660.4.peg.2970

81. Hypoxanthine ion-coupled transport
   H+ [extracellular_0] + HYXN [extracellular_0] <=> H+ [cytosol_0] + HYXN [cytosol_0]
   Genes: fig|1185660.4.peg.307

82. cytochrome-c oxidase (H+/e- = 2), EC 1.9.3.1
   0.5 O2 [cytosol_0] + 6 H+ [cytosol_0] + 2 Cytochrome c2+ [cytosol_0] <=> H2O [cytosol_0] + 4 H+ [extracellular_0] + 2 Cytochrome c3+ [cytosol_0]
   Genes: fig|1185660.4.peg.3680 and unknown genes and fig|1185660.4.peg.3677

83. thiosulfate transport via ABC system, EC 3.6.3.25, 7.3.2.d
   H2O [cytosol_0] + ATP [cytosol_0] + H2S2O3 [extracellular_0] => ADP [cytosol_0] + Phosphate [cytosol_0] + H+ [cytosol_0] + H2S2O3 [cytosol_0]
   Genes: fig|1185660.4.peg.1046 or fig|1185660.4.peg.1049

84. O2 transport via diffusion
   O2 [extracellular_0] <=> O2 [cytosol_0]
   Genes: unknown gene

85. choline transport via proton symport
   H+ [extracellular_0] + Choline [extracellular_0] <=> H+ [cytosol_0] + Choline [cytosol_0]
   Genes: fig|1185660.4.peg.753

86. Aspartate transport via proton symport (2 H)
   L-Aspartate [extracellular_0] + 2 H+ [extracellular_0] <=> L-Aspartate [cytosol_0] + 2 H+ [cytosol_0]
   Genes: fig|1185660.4.peg.3301

87. Octadecanoate transport via proton symport
   H+ [extracellular_0] + ocdca [extracellular_0] <=> H+ [cytosol_0] + ocdca [cytosol_0]
   Genes: fig|1185660.4.peg.14

88. Potassium uptake, EC 1.A.1.-.-
   K+ [extracellular_0] <=> K+ [cytosol_0]
   Genes: fig|1185660.4.peg.1275

89. L lysine transport out via proton antiport reversible
   L-Lysine [cytosol_0] + H+ [extracellular_0] <=> L-Lysine [extracellular_0] + H+ [cytosol_0]
   Genes: fig|1185660.4.peg.2865

90. CO2 transporter via diffusion
   CO2 [extracellular_0] <=> CO2 [cytosol_0]
   Genes: unknown gene

91. D-Glucose-ABC transport, EC 7.5.2.-
   H2O [cytosol_0] + ATP [cytosol_0] + D-Glucose [extracellular_0] => ADP [cytosol_0] + Phosphate [cytosol_0] + D-Glucose [cytosol_0] + H+ [cytosol_0]
   Genes: fig|1185660.4.peg.2334

92. Glucose dehydrogenase (ubiquinone-8 as acceptor)
   H2O [cytosol_0] + D-Glucose [cytosol_0] + Ubiquinone-8 [extracellular_0] => H+ [cytosol_0] + GLCN [cytosol_0] + Ubiquinol-8 [extracellular_0]
   Genes: fig|1185660.4.peg.4561

93. calcium transport in/out via proton antiporter, EC 2.A.19.-.-
   Ca2+ [extracellular_0] + H+ [cytosol_0] => H+ [extracellular_0] + Ca2+ [cytosol_0]
   Genes: unknown gene

94. Menaquinone transport
   Menaquinone 7 [extracellular_0] => Menaquinone 7 [cytosol_0]
   Genes: unknown gene

95. Trimetaphosphate transport in via proton symport
   H+ [extracellular_0] + Thiamine phosphate [extracellular_0] => Thiamine phosphate [cytosol_0] + H+ [cytosol_0]
   Genes: unknown gene

96. 4-Hydroxybenzoate transport via proton symport
   H+ [extracellular_0] + 4-Hydroxybenzoate [extracellular_0] => 4-Hydroxybenzoate [cytosol_0] + H+ [cytosol_0]
   Genes: unknown gene

97. L-tryptophan transport in via proton symport, EC 2.A.3.1.-
   H+ [extracellular_0] + L-Tryptophan [extracellular_0] => L-Tryptophan [cytosol_0] + H+ [cytosol_0]
   Genes: unknown gene

98. Copper transport via ABC system
   H2O [cytosol_0] + Cu2+ [extracellular_0] + ATP [cytosol_0] => ADP [cytosol_0] + Phosphate [cytosol_0] + H+ [cytosol_0] + Cu2+ [cytosol_0]
   Genes: unknown gene

99. Mg2 importing ATPase, EC 3.6.3.2, 7.2.2.m
   H2O [cytosol_0] + ATP [cytosol_0] + Mg [extracellular_0] => ADP [cytosol_0] + Phosphate [cytosol_0] + H+ [cytosol_0] + Mg [cytosol_0]
   Genes: unknown gene

100. magnesium transport in/out via permease (no H+), EC 1.A.35.-.-
   Mg [cytosol_0] <=> Mg [extracellular_0]
   Genes: fig|1185660.4.peg.2098

101. EX_pro_L_e
   L-Proline [cytosol_0] <=> L-Proline [extracellular_0]
   Genes: fig|1185660.4.peg.354

102. nonpolar amino acid transporting ATPase, EC 3.6.3.22
   H2O [cytosol_0] + ATP [cytosol_0] + L-Proline [extracellular_0] => ADP [cytosol_0] + Phosphate [cytosol_0] + H+ [cytosol_0] + L-Proline [cytosol_0]
   Genes: fig|1185660.4.peg.159 or fig|1185660.4.peg.160

103. L-proline transport in via proton symport
   H+ [extracellular_0] + L-Proline [extracellular_0] <=> H+ [cytosol_0] + L-Proline [cytosol_0]
   Genes: fig|1185660.4.peg.354